Path2Models BMID000000140332: Alanine, aspartate and glutamate metabolism
Organism: Rhodopseudomonas palustris (strain BisB5)
27 reactions and 46 genes.
The model assigns no subsystems; reactions are grouped by the KEGG pathway of their KEGG reaction, so a group may be only a fragment of its pathway. Arrows are two-way because the pipeline did not curate directions.

- H2O + L-glutamine zwitterion + 5-phosphoribosyl diphosphate ⇌ diphosphate(3-) + 5-phosphonato-D-ribosylaminium(1-) + L-glutamate in the intracellular. 5-phosphoribosylamine:diphosphate phospho-alpha-D-ribosyltransferase (glutamate-amidating) (EC 2.4.2.14), encoded by RPD_2997 or MetaCyc_GHDC_3046_MONOMER.
- H2O + 2 ATP + L-glutamine zwitterion + bicarbonate ⇌ 2 H(+) + carbamoyl phosphate(2-) + 2 ADP + L-glutamate + phosphate in the intracellular. hydrogen-carbonate:L-glutamine amido-ligase (ADP-forming, carbamate-phosphorylating) (EC 6.3.5.5), encoded by RPD_1457 or RPD_3986 or MetaCyc_GHDC_361_MONOMER or MetaCyc_GHDC_617_MONOMER or MetaCyc_GHDC_2236_MONOMER or MetaCyc_GHDC_2574_MONOMER or MetaCyc_GHDC_3143_MONOMER or MetaCyc_GHDC_1481_MONOMER or MetaCyc_GHDC_4049_MONOMER.
- H(+) + N-carbamoyl-L-aspartate(2-) + phosphate ⇌ carbamoyl phosphate(2-) + L-aspartate(1-) in the intracellular. carbamoyl-phosphate:L-aspartate carbamoyltransferase (EC 2.1.3.2), encoded by RPD_3028 or MetaCyc_GHDC_3077_MONOMER.
- H(+) + IMP(2-) + L-aspartate(1-) + GTP ⇌ 2 H(+) + GDP(2-) + N(6)-(1,2-dicarboxylatoethyl)-AMP(4-) + phosphate in the intracellular. IMP:L-aspartate ligase (GDP-forming) (EC 6.3.4.4), encoded by RPD_3894 or MetaCyc_GHDC_3956_MONOMER.
- AMP + fumarate(2-) ⇌ N(6)-(1,2-dicarboxylatoethyl)-AMP(4-) in the intracellular. N6-(1,2-dicarboxyethyl)AMP AMP-lyase (fumarate-forming) (EC 4.3.2.2), encoded by RPD_1769 or MetaCyc_GHDC_1797_MONOMER.
- H2O + dioxygen + L-aspartate(1-) ⇌ NH4(+) + hydrogen peroxide + oxaloacetate in the intracellular. L-Aspartic acid:oxygen oxidoreductase (deaminating) (EC 1.4.3.15, 1.4.3.16, 1.4.3.2), encoded by RPD_1228.
- H(+) + L-glutamine zwitterion + ADP + phosphate ⇌ NH4(+) + ATP + L-glutamate in the intracellular. L-Glutamate:ammonia ligase (ADP-forming) (EC 6.3.1.2), encoded by RPD_1385 or RPD_2901 or RPD_1383 or MetaCyc_GHDC_1408_MONOMER or MetaCyc_GHDC_2948_MONOMER.
- oxaloacetate + L-glutamate ⇌ 2-oxoglutarate + L-aspartate(1-) in the intracellular. L-Aspartate:2-oxoglutarate aminotransferase (EC 2.6.1.1), encoded by RPD_3925 or MetaCyc_GHDC_3987_MONOMER.
- H(+) + 2-oxoglutarate + L-glutamine zwitterion + NADPH ⇌ NADP(+) + 2 L-glutamate in the intracellular. L-Glutamate:NADP+ oxidoreductase (transaminating) (EC 1.4.1.13), encoded by RPD_0875 or RPD_0876 or RPD_0958 or RPD_3925 or MetaCyc_GHDC_979_MONOMER or MetaCyc_GHDC_896_MONOMER.
- H(+) + NADH(2-) + 2-oxoglutarate + L-glutamine zwitterion ⇌ NAD(+) + 2 L-glutamate in the intracellular. L-glutamate:NAD+ oxidoreductase (transaminating) (EC 1.4.1.14), encoded by RPD_0875 or RPD_0876 or RPD_0958 or RPD_3925 or MetaCyc_GHDC_979_MONOMER.
- H2O + L-glutamine zwitterion ⇌ NH4(+) + L-glutamate in the intracellular. L-Glutamine amidohydrolase (EC 1.4.1.13, 1.4.7.1, 3.5.1.2, 3.5.1.38, 4.3.3.6, 6.3.5.4, 6.3.5.5), encoded by RPD_1383 or RPD_1385 or RPD_2901 or MetaCyc_GHDC_266_MONOMER or MetaCyc_GHDC_361_MONOMER or MetaCyc_GHDC_617_MONOMER or MetaCyc_GHDC_979_MONOMER or MetaCyc_GHDC_2236_MONOMER or MetaCyc_GHDC_2574_MONOMER or MetaCyc_GHDC_3143_MONOMER or MetaCyc_GHDC_895_MONOMER or MetaCyc_GHDC_896_MONOMER or MetaCyc_GHDC_1406_MONOMER or MetaCyc_GHDC_1481_MONOMER or MetaCyc_GHDC_4049_MONOMER.
- 2 H2O + (S)-1-pyrroline-5-carboxylate + NAD(+) ⇌ H(+) + NADH(2-) + L-glutamate in the intracellular. (S)-1-pyrroline-5-carboxylate:NAD+ oxidoreductase (EC 1.5.1.-, 1.5.1.12), encoded by RPD_3707.
- 2 H2O + (S)-1-pyrroline-5-carboxylate + NADP(+) ⇌ H(+) + NADPH + L-glutamate in the intracellular. (S)-1-pyrroline-5-carboxylate:NADP+ oxidoreductase (EC 1.5.1.12), encoded by RPD_3707 or MetaCyc_GHDC_3769_MONOMER.
- L-glutamine zwitterion + beta-D-fructofuranose 6-phosphate(2-) ⇌ 2-ammonio-2-deoxy-D-glucopyranose 6-phosphate(1-) + L-glutamate in the intracellular. L-glutamine:D-fructose-6-phosphate isomerase (deaminating) (EC 2.6.1.16), encoded by RPD_2618 or RPD_2529 or MetaCyc_GHDC_2661_MONOMER.
- H2O + NAD(+) + L-glutamate ⇌ H(+) + NADH(2-) + NH4(+) + 2-oxoglutarate in the intracellular. L-glutamate:NAD+ oxidoreductase (deaminating) (EC 1.4.1.2, 1.4.1.3, 1.4.1.4), encoded by RPD_0875 or RPD_0876 or RPD_0958 or RPD_3925.
- H2O + NADP(+) + L-glutamate ⇌ H(+) + NH4(+) + 2-oxoglutarate + NADPH in the intracellular. L-Glutamate:NADP+ oxidoreductase (deaminating) (EC 1.4.1.13, 1.4.1.2, 1.4.1.3, 1.4.1.4), encoded by RPD_0875 or RPD_0876 or RPD_0958 or RPD_3925 or MetaCyc_GHDC_979_MONOMER or MetaCyc_GHDC_896_MONOMER.
- pyruvate + L-glutamate ⇌ 2-oxoglutarate + L-alanine zwitterion in the intracellular. L-Alanine:2-oxoglutarate aminotransferase (EC 2.6.1.2), encoded by RPD_0780 or RPD_3925.
- 4-oxobutanoate + L-glutamate ⇌ 4-aminobutanoate + 2-oxoglutarate in the intracellular. 4-aminobutanoate:2-oxoglutarate aminotransferase (EC 2.6.1.19), no gene assigned.
- pyruvate + glycine ⇌ L-alanine zwitterion + glyoxylate in the intracellular. L-Alanine:glyoxylate aminotransferase (EC 2.6.1.44), encoded by RPD_0780.
- H2O + L-alanine zwitterion + NAD(+) ⇌ H(+) + NADH(2-) + NH4(+) + pyruvate in the intracellular. L-Alanine:NAD+ oxidoreductase (deaminating) (EC 1.4.1.1), encoded by RPD_0780.
- 2 H(+) + NADH(2-) + succinate(2-) ⇌ 4-oxobutanoate + H2O + NAD(+) in the intracellular. Succinate-semialdehyde:NAD+ oxidoreductase (EC 1.2.1.16, 1.2.1.24), encoded by RPD_0255.
- 2 H(+) + succinate(2-) + NADPH ⇌ 4-oxobutanoate + H2O + NADP(+) in the intracellular. Succinate-semialdehyde:NADP+ oxidoreductase (EC 1.2.1.16, 1.2.1.79), encoded by RPD_0255 or MetaCyc_GHDC_259_MONOMER.
- pyruvate + L-aspartate(1-) ⇌ L-alanine zwitterion + oxaloacetate in the intracellular. L-alanine:oxaloacetate aminotransferase (EC 2.6.1.12), encoded by RPD_0780.
- H2O + ATP + L-glutamine zwitterion + L-aspartate(1-) ⇌ H(+) + diphosphate(3-) + AMP + L-asparagine zwitterion + L-glutamate in the intracellular. L-aspartate:L-glutamine amido-ligase (AMP-forming) (EC 6.3.5.4), encoded by RPD_0875 or RPD_0876 or RPD_0958.
- H(+) + diphosphate(3-) + AMP + (N(omega)-L-arginino)succinate(1-) ⇌ L-citrulline zwitterion + ATP + L-aspartate(1-) in the intracellular. L-Citrulline:L-aspartate ligase (AMP-forming) (EC 6.3.4.5), encoded by RPD_0713 or MetaCyc_GHDC_732_MONOMER.
- D-aspartate(1-) ⇌ L-aspartate(1-) in the intracellular. aspartate racemase (EC 5.1.1.13), encoded by MetaCyc_GHDC_1272_MONOMER.
- L-argininium(1+) + fumarate(2-) ⇌ (N(omega)-L-arginino)succinate(1-) in the intracellular. 2-(Nomega-L-arginino)succinate arginine-lyase (fumarate-forming) (EC 4.3.2.1), encoded by RPD_0936 or MetaCyc_GHDC_957_MONOMER.

Genes: RPD_2997, MetaCyc_GHDC_3046_MONOMER, RPD_1769, MetaCyc_GHDC_1797_MONOMER, RPD_3894, MetaCyc_GHDC_3956_MONOMER, RPD_1457, RPD_3986, MetaCyc_GHDC_361_MONOMER, MetaCyc_GHDC_617_MONOMER, MetaCyc_GHDC_2236_MONOMER, MetaCyc_GHDC_2574_MONOMER, MetaCyc_GHDC_3143_MONOMER, MetaCyc_GHDC_1481_MONOMER, MetaCyc_GHDC_4049_MONOMER, RPD_3028, MetaCyc_GHDC_3077_MONOMER, RPD_1228, RPD_3925, MetaCyc_GHDC_3987_MONOMER, RPD_0713, MetaCyc_GHDC_732_MONOMER, RPD_0936, MetaCyc_GHDC_957_MONOMER, RPD_0780, RPD_0255, MetaCyc_GHDC_259_MONOMER, RPD_0875, RPD_0876, RPD_0958, MetaCyc_GHDC_979_MONOMER, MetaCyc_GHDC_896_MONOMER, RPD_1385, RPD_2901, RPD_1383, MetaCyc_GHDC_1408_MONOMER, MetaCyc_GHDC_2948_MONOMER, MetaCyc_GHDC_266_MONOMER, MetaCyc_GHDC_895_MONOMER, MetaCyc_GHDC_1406_MONOMER, RPD_3707, MetaCyc_GHDC_3769_MONOMER, RPD_2618, RPD_2529, MetaCyc_GHDC_2661_MONOMER, MetaCyc_GHDC_1272_MONOMER